A KEGG organism pathway
Organism: Mesomycoplasma hyopneumoniae 168 (Prokaryotes > Bacteria > Mycoplasmatota > Mesomycoplasma)
Genes are placed on KEGG's reference pathway by orthology. The organism may not use every step.

## Reactions
- D-Tagatose 6-phosphate <=> D-Tagatose 1,6-bisphosphate. D-Tagatose 6-phosphate + ATP <=> D-Tagatose 1,6-bisphosphate + ADP (R03236, EC 2.7.1.11). Catalysed by 6-phosphofructokinase 1: pfkA (MHP168_191).
- D-Tagatose 6-phosphate <=> D-Tagatose 1,6-bisphosphate. CTP + D-Tagatose 6-phosphate <=> CDP + D-Tagatose 1,6-bisphosphate (R03237, EC 2.7.1.11). Catalysed by 6-phosphofructokinase 1: pfkA.
- D-Tagatose 6-phosphate <=> D-Tagatose 1,6-bisphosphate. UTP + D-Tagatose 6-phosphate <=> UDP + D-Tagatose 1,6-bisphosphate (R03238, EC 2.7.1.11). Catalysed by 6-phosphofructokinase 1: pfkA.
- D-Tagatose 6-phosphate <=> D-Tagatose 1,6-bisphosphate. ITP + D-Tagatose 6-phosphate <=> IDP + D-Tagatose 1,6-bisphosphate (R03239, EC 2.7.1.11). Catalysed by 6-phosphofructokinase 1: pfkA.
- alpha-D-Glucose <=> alpha-D-Glucose 6-phosphate. ATP + alpha-D-Glucose <=> ADP + alpha-D-Glucose 6-phosphate (R01786, EC 2.7.1.2). Catalysed by glucokinase: glcK (MHP168_526).

Name of this pathway: Galactose metabolism - Mesomycoplasma hyopneumoniae 168
KEGG pathway mhn00052
Class: Metabolism > Carbohydrate metabolism
